# Citrate cycle (TCA cycle) - Bacillus amyloliquefaciens LL3
KEGG pathway bql00020
Organism: Bacillus amyloliquefaciens LL3 (Prokaryotes > Bacteria > Bacilli > Bacillus)
Projected from a reference pathway through KEGG orthologs, so not all of it need apply to this organism.
Class: Metabolism > Carbohydrate metabolism

[Citrate cycle (TCA cycle, Krebs cycle) (module M00009, complete in this genome)]
Step 1: Acetyl-CoA + Oxaloacetate <=> Citrate. Citrate + CoA <=> Acetyl-CoA + H2O + Oxaloacetate (R00351, EC 2.3.3.1, 2.3.3.5). Catalysed by citrate synthase: citA (LL3_01026), LL3_02600; 2-methylcitrate synthase: citZ (LL3_03002).
Step 2: Citrate <=> Isocitrate. Citrate <=> cis-Aconitate + H2O (R01325, EC 4.2.1.3). Catalysed by aconitate hydratase A / 2-methylisocitrate dehydratase: citB (LL3_01972). Then: Isocitrate <=> cis-Aconitate + H2O (R01900, EC 4.2.1.3). Catalysed by aconitate hydratase A / 2-methylisocitrate dehydratase: citB. Alternatively: Citrate <=> Isocitrate (R01324, EC 4.2.1.3). Catalysed by aconitate hydratase A / 2-methylisocitrate dehydratase: citB.
Step 3: Isocitrate => 2-Oxoglutarate. Isocitrate + NADP+ <=> Oxalosuccinate + NADPH + H+ (R01899, EC 1.1.1.42). Catalysed by isocitrate dehydrogenase: icd (LL3_03001). Then: Oxalosuccinate <=> 2-Oxoglutarate + CO2 (R00268, EC 1.1.1.42). Catalysed by isocitrate dehydrogenase: icd. Alternatively: Isocitrate + NADP+ <=> 2-Oxoglutarate + CO2 + NADPH + H+ (R00267, EC 1.1.1.42). Catalysed by isocitrate dehydrogenase: icd.
Step 4: 2-Oxoglutarate + Enzyme N6-(lipoyl)lysine => [Dihydrolipoyllysine-residue succinyltransferase] S-succinyldihydrolipoyllysine. 2-Oxoglutarate + Thiamin diphosphate <=> 3-Carboxy-1-hydroxypropyl-ThPP + CO2 (R00621, EC 1.2.4.2). Catalysed by 2-oxoglutarate dehydrogenase E1 component: odhA (LL3_02109). Then: 3-Carboxy-1-hydroxypropyl-ThPP + Enzyme N6-(lipoyl)lysine <=> [Dihydrolipoyllysine-residue succinyltransferase] S-succinyldihydrolipoyllysine + Thiamin diphosphate (R03316, EC 1.2.4.2). Catalysed by 2-oxoglutarate dehydrogenase E1 component: odhA. Alternatively: 2-Oxoglutarate + Enzyme N6-(lipoyl)lysine <=> [Dihydrolipoyllysine-residue succinyltransferase] S-succinyldihydrolipoyllysine + CO2 (R01700, EC 1.2.4.2). Catalysed by 2-oxoglutarate dehydrogenase E1 component: odhA.
Step 5: [Dihydrolipoyllysine-residue succinyltransferase] S-succinyldihydrolipoyllysine <=> Succinyl-CoA + Enzyme N6-(dihydrolipoyl)lysine. Succinyl-CoA + Enzyme N6-(dihydrolipoyl)lysine <=> CoA + [Dihydrolipoyllysine-residue succinyltransferase] S-succinyldihydrolipoyllysine (R02570, EC 2.3.1.61). Catalysed by 2-oxoglutarate dehydrogenase E2 component (dihydrolipoamide succinyltransferase): odhB (LL3_02108).
Step 6: Enzyme N6-(dihydrolipoyl)lysine <=> Enzyme N6-(lipoyl)lysine. Enzyme N6-(dihydrolipoyl)lysine + NAD+ <=> Enzyme N6-(lipoyl)lysine + NADH + H+ (R07618, EC 1.8.1.4). Catalysed by dihydrolipoyl dehydrogenase: acoL (LL3_00840), pdhD (LL3_01567), lpdV (LL3_02592).
Step 7: Succinyl-CoA <=> Succinate. ATP + Succinate + CoA <=> ADP + Orthophosphate + Succinyl-CoA (R00405, EC 6.2.1.5). Catalysed by succinyl-CoA synthetase alpha subunit: sucD (LL3_01769); succinyl-CoA synthetase beta subunit: sucC (LL3_01768).
Step 8: Succinate <=> Fumarate. Quinone + Succinate <=> Hydroquinone + Fumarate (R02164, EC 1.3.5.1). Catalysed by succinate dehydrogenase flavoprotein subunit: sdhA (LL3_02932); succinate dehydrogenase iron-sulfur subunit: sdhB (LL3_02931); succinate dehydrogenase cytochrome b subunit: sdhC (LL3_02933).
Step 9: Fumarate <=> (S)-Malate. (S)-Malate <=> Fumarate + H2O (R01082, EC 4.2.1.2). Catalysed by fumarate hydratase, class II: fumC (LL3_03426).
Step 10: (S)-Malate <=> Oxaloacetate. (S)-Malate + NAD+ <=> Oxaloacetate + NADH + H+ (R00342, EC 1.1.1.37). Catalysed by malate dehydrogenase: mdh (LL3_03000).

[Pyruvate oxidation, pyruvate => acetyl-CoA (module M00307, complete in this genome)]
Step 1: Pyruvate + Thiamin diphosphate => 2-(alpha-Hydroxyethyl)thiamine diphosphate. Pyruvate + Thiamin diphosphate <=> 2-(alpha-Hydroxyethyl)thiamine diphosphate + CO2 (R00014, EC 1.2.4.1). Catalysed by pyruvate dehydrogenase E1 component subunit alpha: pdhA (LL3_01564); pyruvate dehydrogenase E1 component subunit beta: pdhB (LL3_01565).
Step 2: 2-(alpha-Hydroxyethyl)thiamine diphosphate + Enzyme N6-(lipoyl)lysine <=> [Dihydrolipoyllysine-residue acetyltransferase] S-acetyldihydrolipoyllysine + Thiamin diphosphate (R03270, EC 1.2.4.1). Catalysed by pyruvate dehydrogenase E1 component subunit alpha: pdhA; pyruvate dehydrogenase E1 component subunit beta: pdhB.
Step 3: [Dihydrolipoyllysine-residue acetyltransferase] S-acetyldihydrolipoyllysine <=> Acetyl-CoA + Enzyme N6-(dihydrolipoyl)lysine. Acetyl-CoA + Enzyme N6-(dihydrolipoyl)lysine <=> CoA + [Dihydrolipoyllysine-residue acetyltransferase] S-acetyldihydrolipoyllysine (R02569, EC 2.3.1.12). Catalysed by pyruvate dehydrogenase E2 component (dihydrolipoyllysine-residue acetyltransferase): acoC (LL3_00839), pdhC (LL3_01566).
* Alternative to steps 1-3: Pyruvate => Acetyl-CoA. Pyruvate + CoA + NAD+ <=> Acetyl-CoA + CO2 + NADH + H+ (R00209, EC 1.2.1.104). Catalysed by pyruvate dehydrogenase E1 component subunit alpha: pdhA; pyruvate dehydrogenase E1 component subunit beta: pdhB; dihydrolipoyl dehydrogenase: acoL, pdhD, lpdV; pyruvate dehydrogenase E2 component (dihydrolipoyllysine-residue acetyltransferase): acoC, pdhC.
Step 4: Enzyme N6-(dihydrolipoyl)lysine <=> Enzyme N6-(lipoyl)lysine. Reaction R07618 (acoL, pdhD, lpdV), as in step 6 of module M00009.

[Further reactions]
* Oxaloacetate => Phosphoenolpyruvate. ATP + Oxaloacetate <=> ADP + Phosphoenolpyruvate + CO2 (R00341, EC 4.1.1.49). Catalysed by phosphoenolpyruvate carboxykinase (ATP): pckA (LL3_03135).
* Pyruvate => Oxaloacetate. ATP + Pyruvate + HCO3- <=> ADP + Orthophosphate + Oxaloacetate (R00344, EC 6.4.1.1). Catalysed by pyruvate carboxylase: pycA (LL3_01641).

[Modules complete in this genome]
* Citrate cycle, first carbon oxidation, oxaloacetate => 2-oxoglutarate (M00010)
* Citrate cycle, second carbon oxidation, 2-oxoglutarate => oxaloacetate (M00011)
* Gluconeogenesis, oxaloacetate => fructose-6P (M00003)
* Citrate cycle (TCA cycle, Krebs cycle) (M00009)
* Pyruvate oxidation, pyruvate => acetyl-CoA (M00307)
* Methylcitrate cycle (M00982)
